Pathway: Arginine and proline metabolism - Francisella philomiragia O#319-036
KEGG pathway fpm00330
Organism: Francisella philomiragia O#319-036 (Prokaryotes > Bacteria > other Gammaproteobacteria > Francisella)
The steps and any description are KEGG's general ones. This genome's genes are matched to them by orthology.
Class: Metabolism > Amino acid metabolism

Proline biosynthesis, glutamate => proline (module M00015, complete in this genome):
(1) L-Glutamate => L-Glutamyl 5-phosphate. ATP + L-Glutamate <=> ADP + L-Glutamyl 5-phosphate (R00239, EC 2.7.2.11). Catalysed by glutamate 5-kinase: proB (LA56_1563).
(2) L-Glutamyl 5-phosphate => L-Glutamate 5-semialdehyde. L-Glutamate 5-semialdehyde + Orthophosphate + NADP+ <=> L-Glutamyl 5-phosphate + NADPH + H+ (R03313, EC 1.2.1.41). Catalysed by glutamate-5-semialdehyde dehydrogenase: proA (LA56_1564).
(3) L-Glutamate 5-semialdehyde <=> (S)-1-Pyrroline-5-carboxylate. L-Glutamate 5-semialdehyde <=> (S)-1-Pyrroline-5-carboxylate + H2O (R03314). Non-enzymatic.
(4) (S)-1-Pyrroline-5-carboxylate <=> L-Proline. L-Proline + NADP+ <=> (S)-1-Pyrroline-5-carboxylate + NADPH + H+ (R01251, EC 1.5.1.2). Catalysed by pyrroline-5-carboxylate reductase: proC (LA56_983).

Proline degradation, proline => glutamate (module M00970, complete in this genome):
(1) L-Proline => (S)-1-Pyrroline-5-carboxylate. L-Proline + Quinone <=> (S)-1-Pyrroline-5-carboxylate + Hydroquinone (R01253, EC 1.5.5.2). Catalysed by RHH-type transcriptional regulator, proline utilization regulon repressor / proline dehydrogenase / delta 1-pyrroline-5-carboxylate dehydrogenase: LA56_297.
(2) (S)-1-Pyrroline-5-carboxylate <=> L-Glutamate 5-semialdehyde. L-Glutamate 5-semialdehyde <=> (S)-1-Pyrroline-5-carboxylate + H2O (R03314). Non-enzymatic.
(3) L-Glutamate 5-semialdehyde => L-Glutamate. L-Glutamate 5-semialdehyde + NADP+ + H2O <=> L-Glutamate + NADPH + H+ (R13148, EC 1.2.1.88). Catalysed by RHH-type transcriptional regulator, proline utilization regulon repressor / proline dehydrogenase / delta 1-pyrroline-5-carboxylate dehydrogenase: LA56_297.

Proline metabolism (module M00972, partly present):
(1) L-Ornithine <=> L-Glutamate 5-semialdehyde. L-Ornithine + 2-Oxoglutarate <=> L-Glutamate 5-semialdehyde + L-Glutamate (R00667, EC 2.6.1.13). Catalysed by ornithine--oxo-acid transaminase: rocD (LA56_1621).
(2) L-Glutamate 5-semialdehyde <=> (S)-1-Pyrroline-5-carboxylate. L-Glutamate 5-semialdehyde <=> (S)-1-Pyrroline-5-carboxylate + H2O (R03314). Non-enzymatic.
(3) (S)-1-Pyrroline-5-carboxylate <=> L-Proline. L-Proline + NAD+ <=> (S)-1-Pyrroline-5-carboxylate + NADH + H+ (R01248, EC 1.5.1.2). Catalysed by pyrroline-5-carboxylate reductase: proC. Alternatively: Reaction R01251 (proC), as in step 4 of module M00015.
(4) L-Proline => (S)-1-Pyrroline-5-carboxylate. Reaction R01253 (LA56_297), as in step 1 of module M00970.

Further reactions:
- L-Arginine => L-Ornithine. L-Arginine + H2O <=> L-Ornithine + Urea (R00551, EC 3.5.3.1). Catalysed by arginase: LA56_959.
- L-Glutamate 5-semialdehyde => L-Glutamate. L-Glutamate 5-semialdehyde + NAD+ + H2O <=> L-Glutamate + NADH + H+ (R00245, EC 1.2.1.88). Catalysed by RHH-type transcriptional regulator, proline utilization regulon repressor / proline dehydrogenase / delta 1-pyrroline-5-carboxylate dehydrogenase: LA56_297.
- (S)-1-Pyrroline-5-carboxylate => L-Glutamate. (S)-1-Pyrroline-5-carboxylate + NAD+ + 2 H2O <=> L-Glutamate + NADH + H+ (R00707, EC 1.2.1.88). Catalysed by RHH-type transcriptional regulator, proline utilization regulon repressor / proline dehydrogenase / delta 1-pyrroline-5-carboxylate dehydrogenase: LA56_297.
- L-1-Pyrroline-3-hydroxy-5-carboxylate => Hydroxyproline. Hydroxyproline + NAD+ <=> L-1-Pyrroline-3-hydroxy-5-carboxylate + NADH + H+ (R03291, EC 1.5.1.2). Catalysed by pyrroline-5-carboxylate reductase: proC.
- L-1-Pyrroline-3-hydroxy-5-carboxylate => Hydroxyproline. Hydroxyproline + NADP+ <=> L-1-Pyrroline-3-hydroxy-5-carboxylate + NADPH + H+ (R03293, EC 1.5.1.2). Catalysed by pyrroline-5-carboxylate reductase: proC.
- L-4-Hydroxyglutamate semialdehyde => L-erythro-4-Hydroxyglutamate. L-erythro-4-Hydroxyglutamate + NADH + H+ <=> L-4-Hydroxyglutamate semialdehyde + NAD+ + H2O (R05051, EC 1.2.1.88). Catalysed by RHH-type transcriptional regulator, proline utilization regulon repressor / proline dehydrogenase / delta 1-pyrroline-5-carboxylate dehydrogenase: LA56_297.
- L-erythro-4-Hydroxyglutamate => (4R)-4-Hydroxy-2-oxoglutarate. L-erythro-4-Hydroxyglutamate + 2-Oxoglutarate <=> (4R)-4-Hydroxy-2-oxoglutarate + L-Glutamate (R05052, EC 2.6.1.1). Catalysed by aspartate aminotransferase: LA56_282, LA56_1751, LA56_1302.
- L-1-Pyrroline-3-hydroxy-5-carboxylate => L-erythro-4-Hydroxyglutamate. L-1-Pyrroline-3-hydroxy-5-carboxylate + NAD+ + 2 H2O <=> L-erythro-4-Hydroxyglutamate + NADH + H+ (R04444, EC 1.2.1.88). Catalysed by RHH-type transcriptional regulator, proline utilization regulon repressor / proline dehydrogenase / delta 1-pyrroline-5-carboxylate dehydrogenase: LA56_297.
- L-1-Pyrroline-3-hydroxy-5-carboxylate => L-erythro-4-Hydroxyglutamate. L-1-Pyrroline-3-hydroxy-5-carboxylate + NADP+ + 2 H2O <=> L-erythro-4-Hydroxyglutamate + NADPH + H+ (R04445, EC 1.2.1.88). Catalysed by RHH-type transcriptional regulator, proline utilization regulon repressor / proline dehydrogenase / delta 1-pyrroline-5-carboxylate dehydrogenase: LA56_297.
- L-Ornithine <=> L-Proline. L-Ornithine <=> L-Proline + Ammonia (R00671, EC 4.3.1.12). Catalysed by ornithine cyclodeaminase: LA56_960.
- Peptide => L-Proline. Peptide + H2O <=> L-Proline + Peptide (R00135, EC 3.4.11.5). Catalysed by proline iminopeptidase: pip (LA56_1308).

Modules complete in this genome:
- Proline biosynthesis, glutamate => proline (M00015)
- Proline degradation, proline => glutamate (M00970)
